Fatty acid oxidation in uncultured Blautia sp ERR1022472
Subsystem of AGORA2 uncultured Blautia sp ERR1022472, a genome-scale metabolic model of uncultured Blautia sp ERR1022472, version 2.01. It holds 3 reactions and 7 genes.

1. Acetyl Coenzyme A Carboxylase, EC 6.4.1.2
   Acetyl-CoA + ATP + Bicarbonate => ADP + H+ + Malonyl-CoA + phosphate  (cytosol)
   Genes: uncultured_Blautia_sp_ERR1022472.RAST.CDS.807 or uncultured_Blautia_sp_ERR1022472.RAST.CDS.809 or (uncultured_Blautia_sp_ERR1022472.RAST.CDS.809 or uncultured_Blautia_sp_ERR1022472.RAST.CDS.1206)

2. Malonyl Coenzyme A-Acp Transacylase, EC 2.3.1.85
   acyl carrier protein + Malonyl-CoA <=> CoA + Malonyl-[acyl-carrier protein]  (cytosol)
   Genes: uncultured_Blautia_sp_ERR1022472.RAST.CDS.1200 or (uncultured_Blautia_sp_ERR1022472.RAST.CDS.219 or uncultured_Blautia_sp_ERR1022472.RAST.CDS.1907 or uncultured_Blautia_sp_ERR1022472.RAST.CDS.1198)

3. Acetyl Coenzyme A Acp Transacylase, EC 2.3.1.38
   acyl carrier protein + Acetyl-CoA <=> Acetyl-ACP + CoA  (cytosol)
   Genes: uncultured_Blautia_sp_ERR1022472.RAST.CDS.1907 or uncultured_Blautia_sp_ERR1022472.RAST.CDS.1198 or uncultured_Blautia_sp_ERR1022472.RAST.CDS.219